One subsystem of AGORA2 Salmonella enterica subsp enterica serovar Agona str 21 H 10, a genome-scale metabolic model of Salmonella enterica subsp enterica serovar Agona str 21 H 10, version 2.01: 20 reactions and 29 genes.

1. N-Acetylneuraminate lyase, EC 4.1.3.3
   N-acetylneuraminate -> N-acetyl-D-mannosamine + Pyruvate  (cytosol)
   Genes: (WP_001029668.1 or SA21_RS11715) or (SA21_RS11715 or WP_001029668.1)

2. N-Acetyl-D-Mannosamine Kinase, EC 2.7.1.60
   N-acetyl-D-mannosamine + ATP -> N-acetyl-D-mannosamine 6-phosphate(2-) + ADP + proton  (cytosol)
   Genes: SA21_RS11700 or WP_000208983.1

3. N-acetylmannosamine 6-phosphate epimerase, EC 5.1.3.9
   N-acetyl-D-mannosamine 6-phosphate(2-) <-> N-acetyl-D-glucosamine 6-phosphate(2-)  (cytosol)
   Genes: SA21_RS11705 or WP_000054439.1

4. Phosphoacetylglucosamine Mutase, EC 5.4.2.3
   N-acetyl-D-glucosamine 6-phosphate(2-) <-> N-Acetyl-D-glucosamine 1-phosphate  (cytosol)
   Genes: WP_000816454.1 or SA21_RS12800

5. UDP-N-Acetylglucosamine Diphosphorylase, EC 2.7.7.23
   N-Acetyl-D-glucosamine 1-phosphate + proton + UTP -> Diphosphate + UDP-N-acetyl-alpha-D-glucosamine(2-)  (cytosol)
   Genes: 1265650.3.3866_5_4.peg

6. UDP-N-acetylglucosamine 2-epimerase, EC 5.1.3.14
   UDP-N-acetyl-alpha-D-glucosamine(2-) <-> UDP-N-acetyl-D-mannosamine  (cytosol)
   Genes: SA21_RS23770

7. UDP-N-acetyl-D-mannosamine oxidoreductase, EC 1.1.1.336
   Water + 2 Nicotinamide adenine dinucleotide + UDP-N-acetyl-D-mannosamine -> 3 proton + 2 Nicotinamide adenine dinucleotide - reduced + UDP-N-acetyl-D-mannosaminouronate  (cytosol)
   Genes: SA21_RS23765 or WP_000011233.1

8. UDP-N-acetyl-D-glucosamine 2-epimerase (Hydrolysis), EC 3.2.1.183, 5.1.3.14, 5.1.3.7
   Water + UDP-N-acetyl-alpha-D-glucosamine(2-) <-> N-acetyl-D-mannosamine + proton + UDP  (cytosol)
   Genes: SA21_RS23770

9. N-Acetyl-D-mannosamine 6-phosphate hydrolase
   N-acetyl-D-mannosamine + hydrogenphosphate <-> N-acetyl-D-mannosamine 6-phosphate(2-) + Water  (cytosol)
   Genes: WP_000830109.1

10. UDP-N-Acetylglucosamine 4-Epimerase, EC 5.1.3.7
   UDP-N-acetyl-alpha-D-glucosamine(2-) <-> UDP-N-acetyl-D-galactosamine(2-)  (cytosol)
   Genes: SA21_RS25500 or (SA21_RS25500 or SA21_RS21550 or WP_001265467.1)

11. UDP-N-acetylglucosamine acyltransferase, EC 2.3.1.129
   (R)-3-Hydroxytetradecanoyl-[acyl-carrier protein] + UDP-N-acetyl-alpha-D-glucosamine(2-) <-> acyl carrier protein + UDP-3-O-(3-hydroxytetradecanoyl)-N-acetylglucosamine  (cytosol)
   Genes: WP_000565950.1 or SA21_RS26555

12. UDP-N-acetylglucosamine 1-carboxyvinyltransferase (EC 2.5.1.7)
   Phosphoenolpyruvate + UDP-N-acetyl-alpha-D-glucosamine(2-) <-> hydrogenphosphate + UDP-N-acetyl-3-O-(1-carboxyvinyl)-D-glucosamine  (cytosol)
   Genes: WP_000357288.1 or SA21_RS11555

13. N-Acetylglucosamine-6-Phosphate Deacetylase, EC 3.5.1.25
   N-acetyl-D-glucosamine 6-phosphate(2-) + Water -> Acetate + D-Glucosamine 6-phosphate  (cytosol)
   Genes: SA21_RS28500 or WP_000271186.1

14. Glucosamine-6-Phosphate Deaminase, EC 3.5.99.6
   D-Glucosamine 6-phosphate + Water -> D-Fructose 6-phosphate + Ammonium  (cytosol)
   Genes: WP_001237059.1 or SA21_RS28495

15. Glutamine-Fructose-6-Phosphate Transaminase, EC 2.6.1.16
   D-Fructose 6-phosphate + L-glutamine -> D-Glucosamine 6-phosphate + L-glutamate  (cytosol)
   Genes: 1265650.3.3867.peg

16. Hexosaminidase, EC 3.2.1.52
   N,N-diacetylchitobiose + Water <-> 2 N-acetyl-D-glucosamine  (cytosol)
   Genes: WP_000529340.1

17. N-Acetylglucosamine Kinase, EC 2.7.1.59
   N-acetyl-D-glucosamine + ATP -> N-acetyl-D-glucosamine 6-phosphate(2-) + ADP + proton  (cytosol)

18. CDPglucose 4,6-hydro-lyase, EC 4.2.1.45
   CDPglucose -> CDP-4-dehydro-6-deoxy-D-glucose + Water  (cytosol)
   Genes: SA21_RS21540 or (WP_001115217.1 or SA21_RS25430)

19. UDPglucosamine 4-epimerase
   UDP-glucosamine <-> UDP-galactosamine  (cytosol)
   Genes: SA21_RS25500 or SA21_RS21550 or WP_001265467.1

20. Hexokinase (D-Glucosamine:ATP), EC 2.7.1.1, 2.7.1.8
   ATP + D-Glucosamine -> ADP + D-Glucosamine 6-phosphate + proton  (cytosol)

Subsystem: Aminosugar metabolism